Purine metabolism in an organism or community that the file does not name
Subsystem of bin2_IDBA_re-assembly_contigs.fa_assembly.RAST.mdl (vicru93/Community-scale-metabolic-modelling-in-AD), a genome-scale metabolic model of an organism or community that the file does not name. It holds 58 reactions and 77 genes.
The model file names no subsystems; reactions are grouped by the subsystem or pathway that their identifiers have in BiGG, VMH, KEGG or MetaCyc, so a group may be only a fragment of its pathway.

1. XTP pyrophosphohydrolase, EC 3.6.1.66, 3.6.1.-, 3.6.1.19
   H2O + XTP → PPi + 2 H+ + XMP  (cytosol)
   Genes: bin2_IDBA_re-assembly_contigs.fa_assembly.RAST.CDS.1252

2. Xanthosine-5'-phosphate:L-glutamine amido-ligase (AMP-forming), EC 6.3.5.2
   H2O + ATP + L-Glutamine + XMP → PPi + AMP + L-Glutamate + 3 H+ + GMP  (cytosol)
   Genes: bin2_IDBA_re-assembly_contigs.fa_assembly.RAST.CDS.1855 or bin2_IDBA_re-assembly_contigs.fa_assembly.RAST.CDS.1855

3. Guanosine 5'-monophosphate phosphohydrolase, EC 3.1.3.5
   H2O + GMP → Phosphate + Guanosine  (cytosol)
   Genes: (bin2_IDBA_re-assembly_contigs.fa_assembly.RAST.CDS.1321 and bin2_IDBA_re-assembly_contigs.fa_assembly.RAST.CDS.1797 and bin2_IDBA_re-assembly_contigs.fa_assembly.RAST.CDS.1321_mRNA and bin2_IDBA_re-assembly_contigs.fa_assembly.RAST.CDS.1797_mRNA) or (bin2_IDBA_re-assembly_contigs.fa_assembly.RAST.CDS.2539 and bin2_IDBA_re-assembly_contigs.fa_assembly.RAST.CDS.2539_mRNA) or (bin2_IDBA_re-assembly_contigs.fa_assembly.RAST.CDS.722 and bin2_IDBA_re-assembly_contigs.fa_assembly.RAST.CDS.722_mRNA)

4. guanosine:phosphate alpha-D-ribosyltransferase, EC 2.4.2.15, 2.4.2.1
   Phosphate + Guanosine ⇌ Guanine + Ribose 1-phosphate  (cytosol)
   Genes: bin2_IDBA_re-assembly_contigs.fa_assembly.RAST.CDS.1667

5. GMP:diphosphate 5-phospho-alpha-D-ribosyltransferase, EC 2.4.2.22, 2.4.2.7, 2.4.2.8
   PRPP + Guanine → PPi + H+ + GMP  (cytosol)
   Genes: bin2_IDBA_re-assembly_contigs.fa_assembly.RAST.CDS.1161 and bin2_IDBA_re-assembly_contigs.fa_assembly.RAST.CDS.1161_mRNA

6. ATP:GMP phosphotransferase, EC 2.7.4.8
   ATP + H+ + GMP ⇌ ADP + GDP  (cytosol)
   Genes: bin2_IDBA_re-assembly_contigs.fa_assembly.RAST.CDS.1245 and bin2_IDBA_re-assembly_contigs.fa_assembly.RAST.CDS.1245_mRNA

7. Deoxyguanosine:orthophosphate ribosyltransferase, EC 2.4.2.4, 2.4.2.1
   Phosphate + Deoxyguanosine ⇌ Guanine + deoxyribose-1-phosphate  (cytosol)
   Genes: bin2_IDBA_re-assembly_contigs.fa_assembly.RAST.CDS.1667

8. Guanine aminohydrolase, EC 3.5.4.3
   H2O + H+ + Guanine → NH3 + XAN  (cytosol)
   Genes: bin2_IDBA_re-assembly_contigs.fa_assembly.RAST.CDS.1078 and bin2_IDBA_re-assembly_contigs.fa_assembly.RAST.CDS.1920 and bin2_IDBA_re-assembly_contigs.fa_assembly.RAST.CDS.1920_mRNA

9. hypoxanthine:NAD+ oxidoreductase, EC 1.17.1.4
   H2O + NAD + HYXN ⇌ NADH + H+ + XAN  (cytosol)
   Genes: bin2_IDBA_re-assembly_contigs.fa_assembly.RAST.CDS.1624_mRNA and bin2_IDBA_re-assembly_contigs.fa_assembly.RAST.CDS.2688_mRNA and bin2_IDBA_re-assembly_contigs.fa_assembly.RAST.CDS.392 and bin2_IDBA_re-assembly_contigs.fa_assembly.RAST.CDS.1624 and bin2_IDBA_re-assembly_contigs.fa_assembly.RAST.CDS.2688 and bin2_IDBA_re-assembly_contigs.fa_assembly.RAST.CDS.1623_mRNA and bin2_IDBA_re-assembly_contigs.fa_assembly.RAST.CDS.393 and bin2_IDBA_re-assembly_contigs.fa_assembly.RAST.CDS.1623 and bin2_IDBA_re-assembly_contigs.fa_assembly.RAST.CDS.392_mRNA and bin2_IDBA_re-assembly_contigs.fa_assembly.RAST.CDS.393_mRNA

10. xanthine:NAD+ oxidoreductase, EC 1.1.1.204, 1.17.1.4
   H2O + NAD + XAN → NADH + H+ + Urate  (cytosol)
   Genes: bin2_IDBA_re-assembly_contigs.fa_assembly.RAST.CDS.1624_mRNA and bin2_IDBA_re-assembly_contigs.fa_assembly.RAST.CDS.2688_mRNA and bin2_IDBA_re-assembly_contigs.fa_assembly.RAST.CDS.392 and bin2_IDBA_re-assembly_contigs.fa_assembly.RAST.CDS.1624 and bin2_IDBA_re-assembly_contigs.fa_assembly.RAST.CDS.2688 and bin2_IDBA_re-assembly_contigs.fa_assembly.RAST.CDS.1623_mRNA and bin2_IDBA_re-assembly_contigs.fa_assembly.RAST.CDS.393 and bin2_IDBA_re-assembly_contigs.fa_assembly.RAST.CDS.1623 and bin2_IDBA_re-assembly_contigs.fa_assembly.RAST.CDS.392_mRNA and bin2_IDBA_re-assembly_contigs.fa_assembly.RAST.CDS.393_mRNA

11. Xanthosine:orthophosphate ribosyltransferase, EC 2.4.2.-, 2.4.2.1
   Phosphate + Xanthosine ⇌ XAN + Ribose 1-phosphate  (cytosol)
   Genes: bin2_IDBA_re-assembly_contigs.fa_assembly.RAST.CDS.1667

12. inosine:phosphate alpha-D-ribosyltransferase, EC 2.4.2.15, 2.4.2.1
   Phosphate + Inosine ⇌ HYXN + Ribose 1-phosphate  (cytosol)
   Genes: bin2_IDBA_re-assembly_contigs.fa_assembly.RAST.CDS.1667

13. IMP:diphosphate phospho-D-ribosyltransferase, EC 2.4.2.8
   PRPP + HYXN → PPi + H+ + IMP  (cytosol)
   Genes: bin2_IDBA_re-assembly_contigs.fa_assembly.RAST.CDS.1161 and bin2_IDBA_re-assembly_contigs.fa_assembly.RAST.CDS.1161_mRNA

14. IMP:L-aspartate ligase (GDP-forming), EC 6.3.4.4
   GTP + L-Aspartate + IMP → Phosphate + GDP + 2 H+ + Adenylosuccinate  (cytosol)
   Genes: bin2_IDBA_re-assembly_contigs.fa_assembly.RAST.CDS.205_mRNA and bin2_IDBA_re-assembly_contigs.fa_assembly.RAST.CDS.205

15. N6-(1,2-dicarboxyethyl)AMP AMP-lyase (fumarate-forming), EC 4.3.2.2
   Adenylosuccinate ⇌ AMP + Fumarate  (cytosol)
   Genes: bin2_IDBA_re-assembly_contigs.fa_assembly.RAST.CDS.1859 or bin2_IDBA_re-assembly_contigs.fa_assembly.RAST.CDS.1859

16. 1-(5'-Phosphoribosyl)-5-amino-4-(N-succinocarboxamide)-imidazole AMP-lyase, EC 4.3.2.2
   SAICAR ⇌ H+ + Fumarate + AICAR  (cytosol)
   Genes: bin2_IDBA_re-assembly_contigs.fa_assembly.RAST.CDS.1859

17. 10-Formyltetrahydrofolate:5'-phosphoribosyl-5-amino-4-imidazolecarboxamide formyltransferase, EC 2.1.2.3
   10-Formyltetrahydrofolate + AICAR ⇌ Tetrahydrofolate + FAICAR  (cytosol)
   Genes: bin2_IDBA_re-assembly_contigs.fa_assembly.RAST.CDS.1494

18. 10-Formyltetrahydrofolate:5'-phosphoribosylglycinamide formyltransferase, EC 2.1.2.2
   10-Formyltetrahydrofolate + GAR ⇌ H+ + Tetrahydrofolate + N-Formyl-GAR  (cytosol)
   Genes: bin2_IDBA_re-assembly_contigs.fa_assembly.RAST.CDS.1857_mRNA and bin2_IDBA_re-assembly_contigs.fa_assembly.RAST.CDS.1857

19. 5'-Phosphoribosylformylglycinamide:L-glutamine amido-ligase (ADP-forming), EC 6.3.5.3
   H2O + ATP + L-Glutamine + N-Formyl-GAR → ADP + Phosphate + L-Glutamate + H+ + 5'-Phosphoribosylformylglycinamidine  (cytosol)
   Genes: bin2_IDBA_re-assembly_contigs.fa_assembly.RAST.CDS.1862 and bin2_IDBA_re-assembly_contigs.fa_assembly.RAST.CDS.1861 and bin2_IDBA_re-assembly_contigs.fa_assembly.RAST.CDS.1861_mRNA

20. 2-(Formamido)-N1-(5-phosphoribosyl)acetamidine cyclo-ligase (ADP-forming), EC 6.3.3.1
   ATP + 5'-Phosphoribosylformylglycinamidine → ADP + Phosphate + H+ + AIR  (cytosol)
   Genes: bin2_IDBA_re-assembly_contigs.fa_assembly.RAST.CDS.1863 and bin2_IDBA_re-assembly_contigs.fa_assembly.RAST.CDS.1863_mRNA

21. IMP 1,2-hydrolase (decyclizing), EC 2.1.2.3, 3.5.4.10
   H2O + IMP ⇌ FAICAR  (cytosol)
   Genes: bin2_IDBA_re-assembly_contigs.fa_assembly.RAST.CDS.1494

22. Inosine 5'-monophosphate phosphohydrolase, EC 3.1.3.99, 3.1.3.5
   H2O + IMP → Phosphate + Inosine  (cytosol)
   Genes: (bin2_IDBA_re-assembly_contigs.fa_assembly.RAST.CDS.1321 and bin2_IDBA_re-assembly_contigs.fa_assembly.RAST.CDS.1797 and bin2_IDBA_re-assembly_contigs.fa_assembly.RAST.CDS.1321_mRNA and bin2_IDBA_re-assembly_contigs.fa_assembly.RAST.CDS.1797_mRNA) or (bin2_IDBA_re-assembly_contigs.fa_assembly.RAST.CDS.2539 and bin2_IDBA_re-assembly_contigs.fa_assembly.RAST.CDS.2539_mRNA) or (bin2_IDBA_re-assembly_contigs.fa_assembly.RAST.CDS.722 and bin2_IDBA_re-assembly_contigs.fa_assembly.RAST.CDS.722_mRNA)

23. IMP:NAD+ oxidoreductase, EC 1.1.1.205
   H2O + NAD + IMP ⇌ NADH + H+ + XMP  (cytosol)
   Genes: bin2_IDBA_re-assembly_contigs.fa_assembly.RAST.CDS.1864

24. Xanthosine 5'-phosphate phosphohydrolase, EC 3.1.3.5
   H2O + XMP → Phosphate + Xanthosine  (cytosol)
   Genes: (bin2_IDBA_re-assembly_contigs.fa_assembly.RAST.CDS.1321 and bin2_IDBA_re-assembly_contigs.fa_assembly.RAST.CDS.1797 and bin2_IDBA_re-assembly_contigs.fa_assembly.RAST.CDS.1321_mRNA and bin2_IDBA_re-assembly_contigs.fa_assembly.RAST.CDS.1797_mRNA) or (bin2_IDBA_re-assembly_contigs.fa_assembly.RAST.CDS.2539 and bin2_IDBA_re-assembly_contigs.fa_assembly.RAST.CDS.2539_mRNA) or (bin2_IDBA_re-assembly_contigs.fa_assembly.RAST.CDS.722 and bin2_IDBA_re-assembly_contigs.fa_assembly.RAST.CDS.722_mRNA)

25. Deoxyinosine:orthophosphate ribosyltransferase, EC 2.4.2.4, 2.4.2.1
   Phosphate + Deoxyinosine ⇌ HYXN + deoxyribose-1-phosphate  (cytosol)
   Genes: bin2_IDBA_re-assembly_contigs.fa_assembly.RAST.CDS.1667

26. Deoxyadenosine:orthophosphate ribosyltransferase, EC 2.4.2.1
   Phosphate + Deoxyadenosine ⇌ Adenine + deoxyribose-1-phosphate  (cytosol)
   Genes: bin2_IDBA_re-assembly_contigs.fa_assembly.RAST.CDS.1667

27. Adenosine:phosphate alpha-D-ribosyltransferase, EC 2.4.2.1
   Phosphate + Adenosine ⇌ Adenine + Ribose 1-phosphate  (cytosol)
   Genes: bin2_IDBA_re-assembly_contigs.fa_assembly.RAST.CDS.1667

28. ATP:AMP phosphotransferase, EC 2.7.4.3
   ATP + AMP + H+ ⇌ 2 ADP  (cytosol)
   Genes: bin2_IDBA_re-assembly_contigs.fa_assembly.RAST.CDS.418 and bin2_IDBA_re-assembly_contigs.fa_assembly.RAST.CDS.418_mRNA

29. 2'-Deoxyguanosine 5'-triphosphate:oxydized-thioredoxin 2'-oxidoreductase, EC 1.17.4.2
   GTP + trdrd → H2O + dGTP + trdox  (cytosol)
   Genes: bin2_IDBA_re-assembly_contigs.fa_assembly.RAST.CDS.1968_mRNA and bin2_IDBA_re-assembly_contigs.fa_assembly.RAST.CDS.2863_mRNA and bin2_IDBA_re-assembly_contigs.fa_assembly.RAST.CDS.1968 and bin2_IDBA_re-assembly_contigs.fa_assembly.RAST.CDS.2863

30. dGTP:pyruvate 2-O-phosphotransferase, EC 2.7.1.40
   Pyruvate + dGTP ⇌ Phosphoenolpyruvate + H+ + dGDP  (cytosol)
   Genes: bin2_IDBA_re-assembly_contigs.fa_assembly.RAST.CDS.1838_mRNA and bin2_IDBA_re-assembly_contigs.fa_assembly.RAST.CDS.1838

31. dATP:pyruvate 2-O-phosphotransferase, EC 2.7.1.40
   Pyruvate + dATP ⇌ Phosphoenolpyruvate + H+ + dADP  (cytosol)
   Genes: bin2_IDBA_re-assembly_contigs.fa_assembly.RAST.CDS.1838_mRNA and bin2_IDBA_re-assembly_contigs.fa_assembly.RAST.CDS.1838

32. ATP:dAMP phosphotransferase, EC 2.7.4.11, 2.7.4.3
   ATP + H+ + dAMP ⇌ ADP + dADP  (cytosol)
   Genes: bin2_IDBA_re-assembly_contigs.fa_assembly.RAST.CDS.418 and bin2_IDBA_re-assembly_contigs.fa_assembly.RAST.CDS.418_mRNA

33. ATP:dADP phosphotransferase, EC 2.7.4.6
   ATP + dADP ⇌ ADP + dATP  (cytosol)
   Genes: bin2_IDBA_re-assembly_contigs.fa_assembly.RAST.CDS.2456_mRNA and bin2_IDBA_re-assembly_contigs.fa_assembly.RAST.CDS.2456

34. ATP:(d)GMP phosphotransferase, EC 2.7.4.8, 2.7.4.12
   ATP + H+ + dGMP ⇌ ADP + dGDP  (cytosol)
   Genes: bin2_IDBA_re-assembly_contigs.fa_assembly.RAST.CDS.1245 and bin2_IDBA_re-assembly_contigs.fa_assembly.RAST.CDS.1245_mRNA

35. ATP:dGDP phosphotransferase, EC 2.7.4.6
   ATP + dGDP ⇌ ADP + dGTP  (cytosol)
   Genes: bin2_IDBA_re-assembly_contigs.fa_assembly.RAST.CDS.2456_mRNA and bin2_IDBA_re-assembly_contigs.fa_assembly.RAST.CDS.2456

36. 2'-Deoxyguanosine 5'-triphosphate diphosphohydrolase, EC 3.6.1.-, 3.6.1.19
   H2O + dGTP → PPi + 2 H+ + dGMP  (cytosol)
   Genes: bin2_IDBA_re-assembly_contigs.fa_assembly.RAST.CDS.100_mRNA and bin2_IDBA_re-assembly_contigs.fa_assembly.RAST.CDS.100

37. 2'-Deoxyguanosine 5'-monophosphate phosphohydrolase, EC 3.1.3.5
   H2O + dGMP → Phosphate + Deoxyguanosine  (cytosol)
   Genes: (bin2_IDBA_re-assembly_contigs.fa_assembly.RAST.CDS.1321 and bin2_IDBA_re-assembly_contigs.fa_assembly.RAST.CDS.1797 and bin2_IDBA_re-assembly_contigs.fa_assembly.RAST.CDS.1321_mRNA and bin2_IDBA_re-assembly_contigs.fa_assembly.RAST.CDS.1797_mRNA) or (bin2_IDBA_re-assembly_contigs.fa_assembly.RAST.CDS.2539 and bin2_IDBA_re-assembly_contigs.fa_assembly.RAST.CDS.2539_mRNA) or (bin2_IDBA_re-assembly_contigs.fa_assembly.RAST.CDS.722 and bin2_IDBA_re-assembly_contigs.fa_assembly.RAST.CDS.722_mRNA)

38. 5-phosphoribosylamine:diphosphate phospho-alpha-D-ribosyltransferase (glutamate-amidating), EC 2.4.2.14
   H2O + L-Glutamine + PRPP → PPi + L-Glutamate + H+ + 5-Phosphoribosylamine  (cytosol)
   Genes: bin2_IDBA_re-assembly_contigs.fa_assembly.RAST.CDS.1856_mRNA and bin2_IDBA_re-assembly_contigs.fa_assembly.RAST.CDS.1856

39. 5-Phospho-D-ribosylamine:glycine ligase (ADP-forming), EC 6.3.4.13
   ATP + Glycine + 5-Phosphoribosylamine → ADP + Phosphate + H+ + GAR  (cytosol)
   Genes: bin2_IDBA_re-assembly_contigs.fa_assembly.RAST.CDS.1858_mRNA and bin2_IDBA_re-assembly_contigs.fa_assembly.RAST.CDS.1858

40. ATP:GDP phosphotransferase, EC 2.7.4.6
   ATP + GDP ⇌ ADP + GTP  (cytosol)
   Genes: bin2_IDBA_re-assembly_contigs.fa_assembly.RAST.CDS.2456_mRNA and bin2_IDBA_re-assembly_contigs.fa_assembly.RAST.CDS.2456

41. Adenosine 5'-monophosphate phosphohydrolase, EC 3.1.3.5
   H2O + AMP → Phosphate + Adenosine  (cytosol)
   Genes: (bin2_IDBA_re-assembly_contigs.fa_assembly.RAST.CDS.1321 and bin2_IDBA_re-assembly_contigs.fa_assembly.RAST.CDS.1797 and bin2_IDBA_re-assembly_contigs.fa_assembly.RAST.CDS.1321_mRNA and bin2_IDBA_re-assembly_contigs.fa_assembly.RAST.CDS.1797_mRNA) or (bin2_IDBA_re-assembly_contigs.fa_assembly.RAST.CDS.2539 and bin2_IDBA_re-assembly_contigs.fa_assembly.RAST.CDS.2539_mRNA)

42. Adenosine aminohydrolase, EC 3.5.4.4
   H2O + H+ + Adenosine → NH3 + Inosine  (cytosol)
   Genes: bin2_IDBA_re-assembly_contigs.fa_assembly.RAST.CDS.2460 and bin2_IDBA_re-assembly_contigs.fa_assembly.RAST.CDS.1634_mRNA and bin2_IDBA_re-assembly_contigs.fa_assembly.RAST.CDS.2460_mRNA and bin2_IDBA_re-assembly_contigs.fa_assembly.RAST.CDS.1634

43. 1-(5-Phosphoribosyl)-5-amino-4-carboxyimidazole:L-aspartate ligase (ADP-forming), EC 6.3.2.6
   ATP + L-Aspartate + 5'-Phosphoribosyl-4-carboxy-5-aminoimidazole → ADP + Phosphate + H+ + SAICAR  (cytosol)
   Genes: bin2_IDBA_re-assembly_contigs.fa_assembly.RAST.CDS.1860 and bin2_IDBA_re-assembly_contigs.fa_assembly.RAST.CDS.1860_mRNA

44. ATP:IDP phosphotransferase, EC 2.7.4.6
   ATP + IDP ⇌ ADP + ITP  (cytosol)
   Genes: bin2_IDBA_re-assembly_contigs.fa_assembly.RAST.CDS.2456_mRNA and bin2_IDBA_re-assembly_contigs.fa_assembly.RAST.CDS.2456

45. Inosine 5'-triphosphate pyrophosphohydrolase, EC 3.6.1.8, 3.6.1.-, 3.6.1.19
   H2O + ITP → PPi + 2 H+ + IMP  (cytosol)
   Genes: bin2_IDBA_re-assembly_contigs.fa_assembly.RAST.CDS.1252

46. GTP:pyruvate 2-O-phosphotransferase, EC 2.7.1.40
   Pyruvate + GTP → GDP + Phosphoenolpyruvate + H+  (cytosol)
   Genes: bin2_IDBA_re-assembly_contigs.fa_assembly.RAST.CDS.1838_mRNA and bin2_IDBA_re-assembly_contigs.fa_assembly.RAST.CDS.1838

47. ATP diphosphate-lyase (cyclizing; 3',5'-cyclic-AMP-forming), EC 4.6.1.1
   ATP → PPi + H+ + cAMP  (cytosol)
   Genes: bin2_IDBA_re-assembly_contigs.fa_assembly.RAST.CDS.1356_mRNA and bin2_IDBA_re-assembly_contigs.fa_assembly.RAST.CDS.2030 and bin2_IDBA_re-assembly_contigs.fa_assembly.RAST.CDS.720 and bin2_IDBA_re-assembly_contigs.fa_assembly.RAST.CDS.2030_mRNA and bin2_IDBA_re-assembly_contigs.fa_assembly.RAST.CDS.1784_mRNA and bin2_IDBA_re-assembly_contigs.fa_assembly.RAST.CDS.1227_mRNA and bin2_IDBA_re-assembly_contigs.fa_assembly.RAST.CDS.720_mRNA and bin2_IDBA_re-assembly_contigs.fa_assembly.RAST.CDS.1356 and bin2_IDBA_re-assembly_contigs.fa_assembly.RAST.CDS.1784 and bin2_IDBA_re-assembly_contigs.fa_assembly.RAST.CDS.1227

48. 2'-Deoxyadenosine 5'-monophosphate phosphohydrolase, EC 3.1.3.5
   H2O + dAMP → Phosphate + Deoxyadenosine  (cytosol)
   Genes: (bin2_IDBA_re-assembly_contigs.fa_assembly.RAST.CDS.1321 and bin2_IDBA_re-assembly_contigs.fa_assembly.RAST.CDS.1797 and bin2_IDBA_re-assembly_contigs.fa_assembly.RAST.CDS.1321_mRNA and bin2_IDBA_re-assembly_contigs.fa_assembly.RAST.CDS.1797_mRNA) or (bin2_IDBA_re-assembly_contigs.fa_assembly.RAST.CDS.2539 and bin2_IDBA_re-assembly_contigs.fa_assembly.RAST.CDS.2539_mRNA) or (bin2_IDBA_re-assembly_contigs.fa_assembly.RAST.CDS.722 and bin2_IDBA_re-assembly_contigs.fa_assembly.RAST.CDS.722_mRNA)

49. Deoxyadenosine aminohydrolase, EC 3.5.4.4
   H2O + H+ + Deoxyadenosine → NH3 + Deoxyinosine  (cytosol)
   Genes: bin2_IDBA_re-assembly_contigs.fa_assembly.RAST.CDS.2460 and bin2_IDBA_re-assembly_contigs.fa_assembly.RAST.CDS.1634_mRNA and bin2_IDBA_re-assembly_contigs.fa_assembly.RAST.CDS.2460_mRNA and bin2_IDBA_re-assembly_contigs.fa_assembly.RAST.CDS.1634

50. GTP diphosphohydrolase (diphosphate-forming), EC 3.6.1.8, 3.6.1.19
   H2O + GTP → PPi + 2 H+ + GMP  (cytosol)
   Genes: bin2_IDBA_re-assembly_contigs.fa_assembly.RAST.CDS.100_mRNA and bin2_IDBA_re-assembly_contigs.fa_assembly.RAST.CDS.100

51. 2'-Deoxyguanosine 5'-diphosphate:oxidized-thioredoxin 2'-oxidoreductase, EC 1.17.4.1
   GDP + trdrd → H2O + dGDP + trdox  (cytosol)
   Genes: bin2_IDBA_re-assembly_contigs.fa_assembly.RAST.CDS.1128 and bin2_IDBA_re-assembly_contigs.fa_assembly.RAST.CDS.1907 and bin2_IDBA_re-assembly_contigs.fa_assembly.RAST.CDS.310

52. ATP:carbamate phosphotransferase, EC 2.7.2.2
   ATP + CO2 + NH3 ⇌ ADP + 2 H+ + Carbamoylphosphate  (cytosol)
   Genes: bin2_IDBA_re-assembly_contigs.fa_assembly.RAST.CDS.1318 and bin2_IDBA_re-assembly_contigs.fa_assembly.RAST.CDS.1318_mRNA

53. ATP diphosphohydrolase (diphosphate-forming), EC 3.6.1.8
   H2O + ATP → PPi + AMP + 2 H+  (cytosol)
   Genes: bin2_IDBA_re-assembly_contigs.fa_assembly.RAST.CDS.100_mRNA and bin2_IDBA_re-assembly_contigs.fa_assembly.RAST.CDS.100

54. ATP:dIDP phosphotransferase, EC 2.7.4.6
   ATP + dIDP ⇌ ADP + dITP  (cytosol)
   Genes: bin2_IDBA_re-assembly_contigs.fa_assembly.RAST.CDS.2456_mRNA and bin2_IDBA_re-assembly_contigs.fa_assembly.RAST.CDS.2456

55. 2'-Deoxyinosine-5'-triphosphate pyrophosphohydrolase, EC 3.6.1.-, 3.6.1.19
   H2O + dITP → PPi + 2 H+ + dIMP  (cytosol)
   Genes: bin2_IDBA_re-assembly_contigs.fa_assembly.RAST.CDS.1252

56. 2'-Deoxyadenosine 5'-triphosphate:oxydized-thioredoxin 2'-oxidoreductase, EC 1.17.4.2
   ATP + trdrd → H2O + dATP + trdox  (cytosol)
   Genes: bin2_IDBA_re-assembly_contigs.fa_assembly.RAST.CDS.1968_mRNA and bin2_IDBA_re-assembly_contigs.fa_assembly.RAST.CDS.2863_mRNA and bin2_IDBA_re-assembly_contigs.fa_assembly.RAST.CDS.1968 and bin2_IDBA_re-assembly_contigs.fa_assembly.RAST.CDS.2863

57. rxn04457
   5-Hydroxy-2-oxo-4-ureido-2,5-dihydro-1H-imidazole-5-carboxylate → CO2 + (R)-Allantoin  (cytosol)

58. ATP hydrolysis, EC 3.6.3.29, 3.6.3.48, 3.6.3.43, 3.6.4.10, 3.6.4.11, 3.6.3.36, 3.6.4.2, 3.6.3.2, 3.6.3.24, 3.6.3.37, 3.6.3.49, 3.6.3.12, 3.6.3.21, 3.6.3.35, 3.6.3.27, 3.6.3.32, 3.6.3.33, 3.6.3.19, 3.6.4.6, 3.6.3.34, 3.6.3.5, 3.6.4.1, 3.6.3.11, 3.6.3.51, 3.6.3.23, 3.6.3.3, 3.6.3.17, 3.6.3.25, 3.6.1.8, 3.6.1.15, 3.6.3.10, 3.6.3.30, 3.6.3.46, 3.6.3.53, 3.6.3.16, 3.6.3.6, 3.6.4.9, 3.6.3.39, 3.6.4.7, 3.6.3.22, 3.6.3.20, 3.6.3.14, 3.6.4.4, 3.6.1.3, 3.6.3.18, 3.6.4.8, 3.6.3.40, 3.6.3.47, 3.6.3.26, 3.6.3.44, 3.6.3.31, 3.6.3.4, 3.6.4.3, 3.6.3.55, 3.6.3.38, 3.6.4.12, 3.6.3.50, 3.6.3.52, 3.6.3.41, 3.6.3.1, 3.6.3.42, 3.6.3.28, 3.6.4.13, 3.6.4.5, 3.6.3.8, 3.6.3.15, 3.6.3.9, 3.6.3.7, 3.6.3.54, 3.6.1.5
   ATP + H2O → ADP + Phosphate + H+  (cytosol)

Genes: bin2_IDBA_re-assembly_contigs.fa_assembly.RAST.CDS.1161, bin2_IDBA_re-assembly_contigs.fa_assembly.RAST.CDS.1161_mRNA, bin2_IDBA_re-assembly_contigs.fa_assembly.RAST.CDS.1667, bin2_IDBA_re-assembly_contigs.fa_assembly.RAST.CDS.1859, bin2_IDBA_re-assembly_contigs.fa_assembly.RAST.CDS.1624_mRNA, bin2_IDBA_re-assembly_contigs.fa_assembly.RAST.CDS.2688_mRNA, bin2_IDBA_re-assembly_contigs.fa_assembly.RAST.CDS.392, bin2_IDBA_re-assembly_contigs.fa_assembly.RAST.CDS.1624, bin2_IDBA_re-assembly_contigs.fa_assembly.RAST.CDS.2688, bin2_IDBA_re-assembly_contigs.fa_assembly.RAST.CDS.1623_mRNA, bin2_IDBA_re-assembly_contigs.fa_assembly.RAST.CDS.393, bin2_IDBA_re-assembly_contigs.fa_assembly.RAST.CDS.1623, bin2_IDBA_re-assembly_contigs.fa_assembly.RAST.CDS.392_mRNA, bin2_IDBA_re-assembly_contigs.fa_assembly.RAST.CDS.393_mRNA, bin2_IDBA_re-assembly_contigs.fa_assembly.RAST.CDS.1252, bin2_IDBA_re-assembly_contigs.fa_assembly.RAST.CDS.418, bin2_IDBA_re-assembly_contigs.fa_assembly.RAST.CDS.418_mRNA, bin2_IDBA_re-assembly_contigs.fa_assembly.RAST.CDS.1321, bin2_IDBA_re-assembly_contigs.fa_assembly.RAST.CDS.1797, bin2_IDBA_re-assembly_contigs.fa_assembly.RAST.CDS.1321_mRNA, bin2_IDBA_re-assembly_contigs.fa_assembly.RAST.CDS.1797_mRNA, bin2_IDBA_re-assembly_contigs.fa_assembly.RAST.CDS.2539, bin2_IDBA_re-assembly_contigs.fa_assembly.RAST.CDS.2539_mRNA, bin2_IDBA_re-assembly_contigs.fa_assembly.RAST.CDS.722, bin2_IDBA_re-assembly_contigs.fa_assembly.RAST.CDS.722_mRNA, bin2_IDBA_re-assembly_contigs.fa_assembly.RAST.CDS.1838_mRNA, bin2_IDBA_re-assembly_contigs.fa_assembly.RAST.CDS.1838, bin2_IDBA_re-assembly_contigs.fa_assembly.RAST.CDS.1855, bin2_IDBA_re-assembly_contigs.fa_assembly.RAST.CDS.1968_mRNA, bin2_IDBA_re-assembly_contigs.fa_assembly.RAST.CDS.2863_mRNA, bin2_IDBA_re-assembly_contigs.fa_assembly.RAST.CDS.1968, bin2_IDBA_re-assembly_contigs.fa_assembly.RAST.CDS.2863, bin2_IDBA_re-assembly_contigs.fa_assembly.RAST.CDS.1856_mRNA, bin2_IDBA_re-assembly_contigs.fa_assembly.RAST.CDS.1856, bin2_IDBA_re-assembly_contigs.fa_assembly.RAST.CDS.2456_mRNA, bin2_IDBA_re-assembly_contigs.fa_assembly.RAST.CDS.2456, bin2_IDBA_re-assembly_contigs.fa_assembly.RAST.CDS.205_mRNA, bin2_IDBA_re-assembly_contigs.fa_assembly.RAST.CDS.205, bin2_IDBA_re-assembly_contigs.fa_assembly.RAST.CDS.1245, bin2_IDBA_re-assembly_contigs.fa_assembly.RAST.CDS.1245_mRNA, bin2_IDBA_re-assembly_contigs.fa_assembly.RAST.CDS.1860, bin2_IDBA_re-assembly_contigs.fa_assembly.RAST.CDS.1860_mRNA, bin2_IDBA_re-assembly_contigs.fa_assembly.RAST.CDS.1494, bin2_IDBA_re-assembly_contigs.fa_assembly.RAST.CDS.1858_mRNA, bin2_IDBA_re-assembly_contigs.fa_assembly.RAST.CDS.1858, bin2_IDBA_re-assembly_contigs.fa_assembly.RAST.CDS.1356_mRNA, bin2_IDBA_re-assembly_contigs.fa_assembly.RAST.CDS.2030, bin2_IDBA_re-assembly_contigs.fa_assembly.RAST.CDS.720, bin2_IDBA_re-assembly_contigs.fa_assembly.RAST.CDS.2030_mRNA, bin2_IDBA_re-assembly_contigs.fa_assembly.RAST.CDS.1784_mRNA, bin2_IDBA_re-assembly_contigs.fa_assembly.RAST.CDS.1227_mRNA, bin2_IDBA_re-assembly_contigs.fa_assembly.RAST.CDS.720_mRNA, bin2_IDBA_re-assembly_contigs.fa_assembly.RAST.CDS.1356, bin2_IDBA_re-assembly_contigs.fa_assembly.RAST.CDS.1784, bin2_IDBA_re-assembly_contigs.fa_assembly.RAST.CDS.1227, bin2_IDBA_re-assembly_contigs.fa_assembly.RAST.CDS.1863, bin2_IDBA_re-assembly_contigs.fa_assembly.RAST.CDS.1863_mRNA, bin2_IDBA_re-assembly_contigs.fa_assembly.RAST.CDS.1864, bin2_IDBA_re-assembly_contigs.fa_assembly.RAST.CDS.100_mRNA, bin2_IDBA_re-assembly_contigs.fa_assembly.RAST.CDS.100, bin2_IDBA_re-assembly_contigs.fa_assembly.RAST.CDS.1862, bin2_IDBA_re-assembly_contigs.fa_assembly.RAST.CDS.1861, bin2_IDBA_re-assembly_contigs.fa_assembly.RAST.CDS.1861_mRNA, bin2_IDBA_re-assembly_contigs.fa_assembly.RAST.CDS.1128, bin2_IDBA_re-assembly_contigs.fa_assembly.RAST.CDS.1907, bin2_IDBA_re-assembly_contigs.fa_assembly.RAST.CDS.310, bin2_IDBA_re-assembly_contigs.fa_assembly.RAST.CDS.1318, bin2_IDBA_re-assembly_contigs.fa_assembly.RAST.CDS.1318_mRNA, bin2_IDBA_re-assembly_contigs.fa_assembly.RAST.CDS.1078, bin2_IDBA_re-assembly_contigs.fa_assembly.RAST.CDS.1920, bin2_IDBA_re-assembly_contigs.fa_assembly.RAST.CDS.1920_mRNA, bin2_IDBA_re-assembly_contigs.fa_assembly.RAST.CDS.1857_mRNA, bin2_IDBA_re-assembly_contigs.fa_assembly.RAST.CDS.1857, bin2_IDBA_re-assembly_contigs.fa_assembly.RAST.CDS.2460, bin2_IDBA_re-assembly_contigs.fa_assembly.RAST.CDS.1634_mRNA, bin2_IDBA_re-assembly_contigs.fa_assembly.RAST.CDS.2460_mRNA, bin2_IDBA_re-assembly_contigs.fa_assembly.RAST.CDS.1634